SRR9220396.asm1 (Gibbons-Lab/2021_microbiome_course_data): Riboflavin metabolism
Organism: an organism or community that the file does not name
3 reactions and 4 genes.
The model file names no subsystems; reactions are grouped by the subsystem or pathway that their identifiers have in BiGG, VMH, KEGG or MetaCyc, so a group may be only a fragment of its pathway.

1. Acid phosphatase (FMN), EC 3.1.3.102, 3.1.3.2
   FMN C17H19N4O9P + H2O => Phosphate + Riboflavin C17H20N4O6  (cytosol)
   Genes: k141_105_9 or k141_169_78 or k141_55_15

2. GTP cyclohydrolase II
   GTP + 3 H2O => 2 5 Diamino 6 hydroxy 4 5 phosphoribosylamino pyrimidine + Formate + 2 H+ + Diphosphate  (cytosol)

3. Diaminohydroxyphosphoribosylaminopyrimidine deaminase
   2 5 Diamino 6 hydroxy 4 5 phosphoribosylamino pyrimidine + H2O + H+ => 5-Amino-6-(5'-phosphoribosylamino)uracil + Ammonium  (cytosol)
   Genes: k141_213_44

Genes: k141_105_9, k141_169_78, k141_55_15, k141_213_44